1A01 (sirno/niche_expansion_data): Transport
Organism: an organism or community that the file does not name
121 reactions and 172 genes.
The model file names no subsystems; reactions are grouped by the subsystem or pathway that their identifiers have in BiGG, VMH, KEGG or MetaCyc, so a group may be only a fragment of its pathway.

1. 2  hydroxymethyl phenol transport inout via proton symport (2HXMPt6)
   H+ [extracellular space] + 2 Hydroxymethyl phenol [extracellular space] ⇌ H+ [cytosol] + 2 Hydroxymethyl phenol [cytosol]

2. N-Acetyl-D-glucosamine transport via PEP:Pyr PTS (ACGApts)
   Phosphoenolpyruvate [cytosol] + N-Acetyl-D-glucosamine [extracellular space] → N-Acetyl-D-glucosamine 6-phosphate [cytosol] + Pyruvate [cytosol]
   Genes: (SEED_fig_666_1450_peg_1457 and SEED_fig_666_1450_peg_205 and SEED_fig_666_1450_peg_2375) or (SEED_fig_666_1450_peg_2344 and SEED_fig_666_1450_peg_2345 and SEED_fig_666_1450_peg_2375) or (SEED_fig_666_1450_peg_2343 and SEED_fig_666_1450_peg_2344 and SEED_fig_666_1450_peg_2345 and SEED_fig_666_1450_peg_2550)

3. Adenosine transport in via proton symport (ADNt2)
   Adenosine [extracellular space] + H+ [extracellular space] → Adenosine [cytosol] + H+ [cytosol]
   Genes: SEED_fig_666_1450_peg_2156

4. L-alanine transport via ABC system (ALAabc)
   ATP [cytosol] + H2O [cytosol] + L-Alanine [extracellular space] → ADP [cytosol] + L-Alanine [cytosol] + H+ [cytosol] + Phosphate [cytosol]
   Genes: SEED_fig_666_1450_peg_835 or (SEED_fig_666_1450_peg_1250 and SEED_fig_666_1450_peg_835)

5. L-arabinose transport via ABC system (ARBabc), EC 3.6.3.17
   ATP [cytosol] + H2O [cytosol] + L-Arabinose [extracellular space] → ADP [cytosol] + L-Arabinose [cytosol] + H+ [cytosol] + Phosphate [cytosol]
   Genes: SEED_fig_666_1450_peg_3631 and SEED_fig_666_1450_peg_3632 and SEED_fig_666_1450_peg_3633

6. Arbutin transport via PEPPyr PTS (ARBTpts)
   Phosphoenolpyruvate [cytosol] + Arbutin [extracellular space] → Arbutin 6-phosphate [cytosol] + Pyruvate [cytosol]
   Genes: SEED_fig_666_1450_peg_1457 and SEED_fig_666_1450_peg_205 and SEED_fig_666_1450_peg_3920

7. L-aspartate transport via ABC system (ASPabc), EC 3.6.3.21
   ATP [cytosol] + H2O [cytosol] + L-Aspartate [extracellular space] → ADP [cytosol] + L-Aspartate [cytosol] + H+ [cytosol] + Phosphate [cytosol]
   Genes: SEED_fig_666_1450_peg_3113

8. L aspartate reversible transport via proton symport (ASPt2r)
   L-Aspartate [extracellular space] + H+ [extracellular space] ⇌ L-Aspartate [cytosol] + H+ [cytosol]
   Genes: SEED_fig_666_1450_peg_1851

9. Cadminum transport out via antiport (CD2t4)
   Cadmium [cytosol] + H+ [extracellular space] + Potassium [extracellular space] → H+ [cytosol] + Potassium [cytosol] + Cadmium [extracellular space]

10. Cellobiose transport via ATP transporter (CELLBabc)
   ATP [cytosol] + H2O [cytosol] + Cellobiose [extracellular space] → ADP [cytosol] + H+ [cytosol] + Phosphate [cytosol] + Cellobiose [cytosol]
   Genes: SEED_fig_666_1450_peg_2110 or (SEED_fig_666_1450_peg_2110 and SEED_fig_666_1450_peg_2111 and SEED_fig_666_1450_peg_3646 and SEED_fig_666_1450_peg_4933)

11. Choline transport via ABC system (CHLabc)
   ATP [cytosol] + H2O [cytosol] + Choline [extracellular space] → ADP [cytosol] + Choline [cytosol] + H+ [cytosol] + Phosphate [cytosol]
   Genes: SEED_fig_666_1450_peg_2084

12. Choline sulfate transport in via ABC system (CHOLSabc_1)
   ATP [cytosol] + H2O [cytosol] + Choline sulfate [extracellular space] → ADP [cytosol] + H+ [cytosol] + Phosphate [cytosol] + Choline sulfate [cytosol]
   Genes: SEED_fig_666_1450_peg_2084

13. Cobalt transport via ABC system (COabc)
   ATP [cytosol] + H2O [cytosol] + Co2+ [extracellular space] → ADP [cytosol] + Co2+ [cytosol] + H+ [cytosol] + Phosphate [cytosol]
   Genes: SEED_fig_666_1450_peg_579 or (SEED_fig_666_1450_peg_656 and SEED_fig_666_1450_peg_657)

14. L-carnitine transport via ABC system (CRNabc)
   ATP [cytosol] + H2O [cytosol] + L-Carnitine [extracellular space] → ADP [cytosol] + L-Carnitine [cytosol] + H+ [cytosol] + Phosphate [cytosol]
   Genes: SEED_fig_666_1450_peg_2084

15. Cytosine transport in via proton symport (CSNt2)
   Cytosine [extracellular space] + H+ [extracellular space] → Cytosine [cytosol] + H+ [cytosol]
   Genes: SEED_fig_666_1450_peg_4745

16. Cytidine transport in via proton symport (CYTDt2)
   Cytidine [extracellular space] + H+ [extracellular space] → Cytidine [cytosol] + H+ [cytosol]
   Genes: SEED_fig_666_1450_peg_2156

17. D-alanine transport via proton symport (DALAt2r)
   D-Alanine [extracellular space] + H+ [extracellular space] ⇌ D-Alanine [cytosol] + H+ [cytosol]
   Genes: SEED_fig_666_1450_peg_2944 or SEED_fig_666_1450_peg_853

18. Dipeptide transport via ABC system  cgly (DIPEPabc15)
   ATP [cytosol] + H2O [cytosol] + Cys-Gly [extracellular space] → ADP [cytosol] + Cys-Gly [cytosol] + H+ [cytosol] + Phosphate [cytosol]
   Genes: SEED_fig_666_1450_peg_2109 and SEED_fig_666_1450_peg_4934 and SEED_fig_666_1450_peg_969

19. D-serine transport via proton symport (DSERt2)
   H+ [extracellular space] + D-Serine [extracellular space] ⇌ H+ [cytosol] + D-Serine [cytosol]
   Genes: SEED_fig_666_1450_peg_2944

20. Iron (II) transport via ABC system (FE2abc)
   ATP [cytosol] + H2O [cytosol] + Fe2+ [extracellular space] → ADP [cytosol] + Fe2+ [cytosol] + H+ [cytosol] + Phosphate [cytosol]
   Genes: SEED_fig_666_1450_peg_2102 or SEED_fig_666_1450_peg_2400 or SEED_fig_666_1450_peg_2401 or SEED_fig_666_1450_peg_3381

21. Iron (III) transport via ABC system (FE3abc), EC 3.6.3.30
   ATP [cytosol] + H2O [cytosol] + Fe3+ [extracellular space] → ADP [cytosol] + Fe3+ [cytosol] + H+ [cytosol] + Phosphate [cytosol]
   Genes: SEED_fig_666_1450_peg_3381 or SEED_fig_666_1450_peg_634 or (SEED_fig_666_1450_peg_3381 and SEED_fig_666_1450_peg_634)

22. Iron  III  dicitrate transport via ABC system (FEDCabc)
   ATP [cytosol] + H2O [cytosol] + 2 Citrate [extracellular space] + Fe3+ [extracellular space] → ADP [cytosol] + 2 Citrate [cytosol] + Fe3+ [cytosol] + H+ [cytosol] + Phosphate [cytosol]
   Genes: SEED_fig_666_1450_peg_4040 or SEED_fig_666_1450_peg_410 or (SEED_fig_666_1450_peg_4040 and SEED_fig_666_1450_peg_4041) or (SEED_fig_666_1450_peg_4040 and SEED_fig_666_1450_peg_4042) or (SEED_fig_666_1450_peg_4041 and SEED_fig_666_1450_peg_410) or (SEED_fig_666_1450_peg_4042 and SEED_fig_666_1450_peg_410) or (SEED_fig_666_1450_peg_4040 and SEED_fig_666_1450_peg_4041 and SEED_fig_666_1450_peg_4042) or (SEED_fig_666_1450_peg_4041 and SEED_fig_666_1450_peg_4042 and SEED_fig_666_1450_peg_410)

23. D-fructose transport via PEP:Pyr PTS (FRUpts)
   Phosphoenolpyruvate [cytosol] + D-Fructose [extracellular space] → D-Fructose 1-phosphate [cytosol] + Pyruvate [cytosol]
   Genes: SEED_fig_666_1450_peg_207 or SEED_fig_666_1450_peg_3507 or (SEED_fig_666_1450_peg_1457 and SEED_fig_666_1450_peg_205) or (SEED_fig_666_1450_peg_1457 and SEED_fig_666_1450_peg_4901) or (SEED_fig_666_1450_peg_3503 and SEED_fig_666_1450_peg_3504) or (SEED_fig_666_1450_peg_1457 and SEED_fig_666_1450_peg_205 and SEED_fig_666_1450_peg_3507) or (SEED_fig_666_1450_peg_2344 and SEED_fig_666_1450_peg_2345 and SEED_fig_666_1450_peg_4901 and SEED_fig_666_1450_peg_4903)

24. Fumarate reversible transport via symport (FUMt2r)
   Fumarate [extracellular space] + H+ [extracellular space] ⇌ Fumarate [cytosol] + H+ [cytosol]
   Genes: SEED_fig_666_1450_peg_882

25. Glucose-6-phosphate transport via phosphate antiport (G6Pt6_2)
   2 Phosphate [cytosol] + D-Glucose 6-phosphate [extracellular space] → D-Glucose 6-phosphate [cytosol] + 2 Phosphate [extracellular space]
   Genes: SEED_fig_666_1450_peg_3660

26. Galactitol transport via PEP:Pyr PTS (GALTpts)
   Phosphoenolpyruvate [cytosol] + Galactitol [extracellular space] → Galactitol 1-phosphate [cytosol] + Pyruvate [cytosol]
   Genes: SEED_fig_666_1450_peg_2344 and SEED_fig_666_1450_peg_2345

27. D-galacturonate transport via proton symport, reversible (GALURt2r)
   D-Galacturonate [extracellular space] + H+ [extracellular space] ⇌ D-Galacturonate [cytosol] + H+ [cytosol]
   Genes: SEED_fig_666_1450_peg_1681

28. D-glucosamine transport via PEP:Pyr PTS (GAMpts)
   Phosphoenolpyruvate [cytosol] + D-Glucosamine [extracellular space] → D-Glucosamine 6-phosphate [cytosol] + Pyruvate [cytosol]
   Genes: (SEED_fig_666_1450_peg_1457 and SEED_fig_666_1450_peg_205) or (SEED_fig_666_1450_peg_2344 and SEED_fig_666_1450_peg_2345)

29. Gamma butyrobetaine transport in via ABC system (GBBTNabc)
   ATP [cytosol] + H2O [cytosol] + Gamma-butyrobetaine [extracellular space] → ADP [cytosol] + Gamma-butyrobetaine [cytosol] + H+ [cytosol] + Phosphate [cytosol]
   Genes: SEED_fig_666_1450_peg_2084

30. D-glucose transport via ABC system (GLCabc), EC 3.6.3.17
   ATP [cytosol] + H2O [cytosol] + D-Glucose [extracellular space] → ADP [cytosol] + D-Glucose [cytosol] + H+ [cytosol] + Phosphate [cytosol]
   Genes: SEED_fig_666_1450_peg_3510 and SEED_fig_666_1450_peg_4948 and SEED_fig_666_1450_peg_4949

31. D-glucose transport via PEP:Pyr PTS (GLCpts)
   Phosphoenolpyruvate [cytosol] + D-Glucose [extracellular space] → D-Glucose 6-phosphate [cytosol] + Pyruvate [cytosol]
   Genes: (SEED_fig_666_1450_peg_1457 and SEED_fig_666_1450_peg_205) or (SEED_fig_666_1450_peg_2344 and SEED_fig_666_1450_peg_2345) or (SEED_fig_666_1450_peg_2343 and SEED_fig_666_1450_peg_2344 and SEED_fig_666_1450_peg_2345) or (SEED_fig_666_1450_peg_2343 and SEED_fig_666_1450_peg_2344 and SEED_fig_666_1450_peg_2345 and SEED_fig_666_1450_peg_2550)

32. D-glucuronate transport via proton symport, reversible (GLCURt2r)
   D-Glucuronate [extracellular space] + H+ [extracellular space] ⇌ D-Glucuronate [cytosol] + H+ [cytosol]
   Genes: SEED_fig_666_1450_peg_1681

33. L-glutamine transport via ABC system (GLNabc), EC 3.6.3.21
   ATP [cytosol] + H2O [cytosol] + L-Glutamine [extracellular space] → ADP [cytosol] + L-Glutamine [cytosol] + H+ [cytosol] + Phosphate [cytosol]
   Genes: SEED_fig_666_1450_peg_1703 or (SEED_fig_666_1450_peg_3113 and SEED_fig_666_1450_peg_3114) or (SEED_fig_666_1450_peg_3114 and SEED_fig_666_1450_peg_3740 and SEED_fig_666_1450_peg_388)

34. L-glutamate transport via ABC system (GLUabc), EC 3.6.3.21
   ATP [cytosol] + H2O [cytosol] + L-Glutamate [extracellular space] → ADP [cytosol] + L-Glutamate [cytosol] + H+ [cytosol] + Phosphate [cytosol]
   Genes: SEED_fig_666_1450_peg_3113 or (SEED_fig_666_1450_peg_3114 and SEED_fig_666_1450_peg_634)

35. L glutamate transport via proton symport  reversible (GLUt2r)
   L-Glutamate [extracellular space] + H+ [extracellular space] ⇌ L-Glutamate [cytosol] + H+ [cytosol]
   Genes: SEED_fig_666_1450_peg_1851 or SEED_fig_666_1450_peg_2731

36. Glucan transport via ATP transporter (GLUCAN2abc)
   ATP [cytosol] + H2O [cytosol] + Beta-1,3/1,4-glucan (Barley, n=6, Glc beta1->3,4 Glc) [extracellular space] → ADP [cytosol] + H+ [cytosol] + Phosphate [cytosol] + Beta-1,3/1,4-glucan (Barley, n=6, Glc beta1->3,4 Glc) [cytosol]
   Genes: SEED_fig_666_1450_peg_2109 and SEED_fig_666_1450_peg_2110

37. Glucan transport via ATP transporter (GLUCANabc)
   ATP [cytosol] + H2O [cytosol] + Beta-1,3/1,4-glucan (Barley, n=4, Glc beta1->3,4 Glc) [extracellular space] → ADP [cytosol] + H+ [cytosol] + Phosphate [cytosol] + Beta-1,3/1,4-glucan (Barley, n=4, Glc beta1->3,4 Glc) [cytosol]
   Genes: SEED_fig_666_1450_peg_2109 and SEED_fig_666_1450_peg_2110

38. Na+/glutamate symport (GLUt4)
   L-Glutamate [extracellular space] + Sodium [extracellular space] → L-Glutamate [cytosol] + Sodium [cytosol]
   Genes: SEED_fig_666_1450_peg_2731 or SEED_fig_666_1450_peg_3697 or SEED_fig_666_1450_peg_451

39. Glycerol 3 phosphate transport in via proton symport (GLY3Pt2)
   Glycerol 3-phosphate [extracellular space] + H+ [extracellular space] → Glycerol 3-phosphate [cytosol] + H+ [cytosol]
   Genes: SEED_fig_666_1450_peg_589

40. Glycine transport via ABC system (GLYabcpp)
   ATP [cytosol] + H2O [cytosol] + Glycine [periplasm] → ADP [cytosol] + Glycine [cytosol] + H+ [cytosol] + Phosphate [cytosol]
   Genes: SEED_fig_666_1450_peg_835 or (SEED_fig_666_1450_peg_1343 and SEED_fig_666_1450_peg_1344 and SEED_fig_666_1450_peg_1345 and SEED_fig_666_1450_peg_1346)

41. Glycine betaine transport via ABC system (GLYBabc)
   ATP [cytosol] + H2O [cytosol] + Glycine betaine [extracellular space] → ADP [cytosol] + Glycine betaine [cytosol] + H+ [cytosol] + Phosphate [cytosol]
   Genes: SEED_fig_666_1450_peg_1217 or SEED_fig_666_1450_peg_2084 or (SEED_fig_666_1450_peg_1217 and SEED_fig_666_1450_peg_1218 and SEED_fig_666_1450_peg_3298)

42. Glycine betaine transport via proton symport, reversible (GLYBt2r)
   Glycine betaine [extracellular space] + H+ [extracellular space] ⇌ Glycine betaine [cytosol] + H+ [cytosol]
   Genes: SEED_fig_666_1450_peg_2794 or SEED_fig_666_1450_peg_3397

43. Sn-Glycerol 3-phosphate transport via ABC system (GLYC3Pabc), EC 3.6.3.20
   ATP [cytosol] + H2O [cytosol] + Glycerol 3-phosphate [extracellular space] → ADP [cytosol] + Glycerol 3-phosphate [cytosol] + H+ [cytosol] + Phosphate [cytosol]
   Genes: SEED_fig_666_1450_peg_3629 or (SEED_fig_666_1450_peg_2195 and SEED_fig_666_1450_peg_3514) or (SEED_fig_666_1450_peg_2196 and SEED_fig_666_1450_peg_3513) or (SEED_fig_666_1450_peg_3513 and SEED_fig_666_1450_peg_3515)

44. Glycerol-3-phosphate : phosphate antiporter (GLYC3Pt6)
   Phosphate [cytosol] + Glycerol 3-phosphate [extracellular space] → Glycerol 3-phosphate [cytosol] + Phosphate [extracellular space]
   Genes: SEED_fig_666_1450_peg_3657 or SEED_fig_666_1450_peg_589

45. Hexadecanoate transport via proton symport (HDCAt2)
   H+ [extracellular space] + Hexadecanoate (n-C16:0) [extracellular space] → H+ [cytosol] + Hexadecanoate (n-C16:0) [cytosol]
   Genes: SEED_fig_666_1450_peg_4219

46. Hexadecanoate transport via proton symport (HDCAt2pp)
   H+ [periplasm] + Hexadecanoate (n-C16:0) [periplasm] → H+ [cytosol] + Hexadecanoate (n-C16:0) [cytosol]
   Genes: SEED_fig_666_1450_peg_1094 or SEED_fig_666_1450_peg_1754 or SEED_fig_666_1450_peg_4219

47. Mercury transport (HGt)
   Hg2+ [extracellular space] ⇌ Hg2+ [cytosol]

48. L-histidine transport via ABC system (HISabc), EC 3.6.3.21
   ATP [cytosol] + H2O [cytosol] + L-Histidine [extracellular space] → ADP [cytosol] + H+ [cytosol] + L-Histidine [cytosol] + Phosphate [cytosol]
   Genes: SEED_fig_666_1450_peg_2571 and SEED_fig_666_1450_peg_2573 and SEED_fig_666_1450_peg_2730

49. Hydroquinone transport inout via proton symport (HQNt6)
   H+ [extracellular space] + Hydroquinone [extracellular space] ⇌ H+ [cytosol] + Hydroquinone [cytosol]

50. L-isoleucine transport via ABC system (ILEabc)
   ATP [cytosol] + H2O [cytosol] + L-Isoleucine [extracellular space] → ADP [cytosol] + H+ [cytosol] + L-Isoleucine [cytosol] + Phosphate [cytosol]
   Genes: SEED_fig_666_1450_peg_835 or (SEED_fig_666_1450_peg_1250 and SEED_fig_666_1450_peg_835)

51. L isoleucine reversible transport via proton symport (ILEt2r)
   H+ [extracellular space] + L-Isoleucine [extracellular space] ⇌ H+ [cytosol] + L-Isoleucine [cytosol]
   Genes: SEED_fig_666_1450_peg_1470 or SEED_fig_666_1450_peg_4293

52. Inositol transport in via ABC transport (INSTabc)
   ATP [cytosol] + H2O [cytosol] + Myo-Inositol [extracellular space] → ADP [cytosol] + H+ [cytosol] + Myo-Inositol [cytosol] + Phosphate [cytosol]
   Genes: SEED_fig_666_1450_peg_4951

53. Inositol transport in via proton symport (INSTt2)
   H+ [extracellular space] + Myo-Inositol [extracellular space] ⇌ H+ [cytosol] + Myo-Inositol [cytosol]

54. Potassium transport via uniport (facilitated diffusion) (Kt1)
   Potassium [extracellular space] → Potassium [cytosol]
   Genes: SEED_fig_666_1450_peg_2688

55. Lactose transport via ABC system (import) (LCTSabc)
   ATP [cytosol] + H2O [cytosol] + Lactose [extracellular space] → ADP [cytosol] + H+ [cytosol] + Lactose [cytosol] + Phosphate [cytosol]
   Genes: SEED_fig_666_1450_peg_3515 or (SEED_fig_666_1450_peg_2110 and SEED_fig_666_1450_peg_3646) or (SEED_fig_666_1450_peg_3631 and SEED_fig_666_1450_peg_3632)

56. L-leucine transport via ABC system (LEUabc)
   ATP [cytosol] + H2O [cytosol] + L-Leucine [extracellular space] → ADP [cytosol] + H+ [cytosol] + L-Leucine [cytosol] + Phosphate [cytosol]
   Genes: SEED_fig_666_1450_peg_835 or (SEED_fig_666_1450_peg_1250 and SEED_fig_666_1450_peg_835)

57. L leucine reversible transport via proton symport (LEUt2r)
   H+ [extracellular space] + L-Leucine [extracellular space] ⇌ H+ [cytosol] + L-Leucine [cytosol]
   Genes: SEED_fig_666_1450_peg_1470 or SEED_fig_666_1450_peg_4293

58. L-leucine transport in via sodium symport (LEUt4rpp)
   L-Leucine [periplasm] + Sodium [periplasm] ⇌ L-Leucine [cytosol] + Sodium [cytosol]
   Genes: SEED_fig_666_1450_peg_1470

59. L lysine transport out via proton antiport reversible (LYSt3r)
   L-Lysine [cytosol] + H+ [extracellular space] → H+ [cytosol] + L-Lysine [extracellular space]
   Genes: SEED_fig_666_1450_peg_4775

60. Malate HNa lactate antiporter (MALt10)
   L-Lactate [cytosol] + Sodium [cytosol] + 2 H+ [extracellular space] + L-Malate [extracellular space] → 2 H+ [cytosol] + L-Malate [cytosol] + L-Lactate [extracellular space] + Sodium [extracellular space]
   Genes: SEED_fig_666_1450_peg_2478

61. L malate reversible transport via proton symport (MALt2r)
   H+ [extracellular space] + L-Malate [extracellular space] ⇌ H+ [cytosol] + L-Malate [cytosol]
   Genes: SEED_fig_666_1450_peg_882

62. Maltose transport via ABC system (MALTabc), EC 3.6.3.19
   ATP [cytosol] + H2O [cytosol] + Maltose [extracellular space] → ADP [cytosol] + H+ [cytosol] + Maltose [cytosol] + Phosphate [cytosol]
   Genes: SEED_fig_666_1450_peg_2198 or SEED_fig_666_1450_peg_3629 or (SEED_fig_666_1450_peg_3510 and SEED_fig_666_1450_peg_4948 and SEED_fig_666_1450_peg_4949) or (SEED_fig_666_1450_peg_3450 and SEED_fig_666_1450_peg_3451 and SEED_fig_666_1450_peg_3452 and SEED_fig_666_1450_peg_3453 and SEED_fig_666_1450_peg_685)

63. MALTHPabc
   ATP [cytosol] + H2O [cytosol] + Maltoheptaose [extracellular space] → ADP [cytosol] + H+ [cytosol] + Maltoheptaose [cytosol] + Phosphate [cytosol]
   Genes: SEED_fig_666_1450_peg_3510 and SEED_fig_666_1450_peg_4948 and SEED_fig_666_1450_peg_4949

64. Maltohexaose transport via ABC system (MALTHXabc)
   ATP [cytosol] + H2O [cytosol] + Maltohexaose [extracellular space] → ADP [cytosol] + H+ [cytosol] + Maltohexaose [cytosol] + Phosphate [cytosol]
   Genes: SEED_fig_666_1450_peg_3450 and SEED_fig_666_1450_peg_3451 and SEED_fig_666_1450_peg_3452 and SEED_fig_666_1450_peg_3453 and SEED_fig_666_1450_peg_685

65. Maltose transport via PEP:Pyr PTS (MALTpts)
   Phosphoenolpyruvate [cytosol] + Maltose [extracellular space] → Maltose 6'-phosphate [cytosol] + Pyruvate [cytosol]
   Genes: (SEED_fig_666_1450_peg_1457 and SEED_fig_666_1450_peg_205) or (SEED_fig_666_1450_peg_2343 and SEED_fig_666_1450_peg_2344 and SEED_fig_666_1450_peg_2345 and SEED_fig_666_1450_peg_685)

66. Maltotriose transport via ABC system (MALTTRabc), EC 3.6.3
   ATP [cytosol] + H2O [cytosol] + Maltotriose [extracellular space] → ADP [cytosol] + H+ [cytosol] + Maltotriose [cytosol] + Phosphate [cytosol]
   Genes: SEED_fig_666_1450_peg_3450 and SEED_fig_666_1450_peg_3451 and SEED_fig_666_1450_peg_3452 and SEED_fig_666_1450_peg_3453 and SEED_fig_666_1450_peg_685

67. D-mannose transport via PEP:Pyr PTS (MANpts)
   Phosphoenolpyruvate [cytosol] + D-Mannose [extracellular space] → D-Mannose 6-phosphate [cytosol] + Pyruvate [cytosol]
   Genes: SEED_fig_666_1450_peg_3507 or (SEED_fig_666_1450_peg_2344 and SEED_fig_666_1450_peg_2345) or (SEED_fig_666_1450_peg_1457 and SEED_fig_666_1450_peg_205 and SEED_fig_666_1450_peg_3507)

68. L-methionine transport via ABC system (METabc)
   ATP [cytosol] + H2O [cytosol] + L-Methionine [extracellular space] → ADP [cytosol] + H+ [cytosol] + L-Methionine [cytosol] + Phosphate [cytosol]
   Genes: SEED_fig_666_1450_peg_1703 or (SEED_fig_666_1450_peg_4849 and SEED_fig_666_1450_peg_632) or (SEED_fig_666_1450_peg_2256 and SEED_fig_666_1450_peg_2257 and SEED_fig_666_1450_peg_2258)

69. L methionine S oxide transport via ABC system (METSabc)
   ATP [cytosol] + H2O [cytosol] + L Methionine S oxide [extracellular space] → ADP [cytosol] + H+ [cytosol] + Phosphate [cytosol] + L Methionine S oxide [cytosol]
   Genes: SEED_fig_666_1450_peg_1703 or (SEED_fig_666_1450_peg_4849 and SEED_fig_666_1450_peg_632)

70. L methionine R oxide transport via ABC system (METSRabc)
   ATP [cytosol] + H2O [cytosol] + L methionine R oxide [extracellular space] → ADP [cytosol] + H+ [cytosol] + Phosphate [cytosol] + L methionine R oxide [cytosol]
   Genes: SEED_fig_666_1450_peg_1703 or (SEED_fig_666_1450_peg_4849 and SEED_fig_666_1450_peg_632)

71. Magnesium transport in/out via permease (no H+) (MGt5)
   Magnesium [extracellular space] → Magnesium [cytosol]
   Genes: SEED_fig_666_1450_peg_204 or SEED_fig_666_1450_peg_2123

72. Manganese transport via ABC system (MNabc), EC 3.6.3.35
   ATP [cytosol] + H2O [cytosol] + Mn2+ [extracellular space] → ADP [cytosol] + H+ [cytosol] + Mn2+ [cytosol] + Phosphate [cytosol]
   Genes: SEED_fig_666_1450_peg_1809 or SEED_fig_666_1450_peg_1835 or SEED_fig_666_1450_peg_1836

73. Mannitol transport via PEP:Pyr PTS (MNLpts)
   Phosphoenolpyruvate [cytosol] + D-Mannitol [extracellular space] → D-Mannitol 1-phosphate [cytosol] + Pyruvate [cytosol]
   Genes: (SEED_fig_666_1450_peg_1457 and SEED_fig_666_1450_peg_205) or (SEED_fig_666_1450_peg_2344 and SEED_fig_666_1450_peg_2345 and SEED_fig_666_1450_peg_3692)

74. Molybdate transport via ABC system (MOBDabc), EC 3.6.3.29
   ATP [cytosol] + H2O [cytosol] + Molybdate [extracellular space] → ADP [cytosol] + H+ [cytosol] + Molybdate [cytosol] + Phosphate [cytosol]
   Genes: SEED_fig_666_1450_peg_4806

75. Methanesulfonate transport via ABC system (MSO3abc)
   ATP [cytosol] + H2O [cytosol] + Methanesulfonate [extracellular space] → ADP [cytosol] + H+ [cytosol] + Methanesulfonate [cytosol] + Phosphate [cytosol]
   Genes: SEED_fig_666_1450_peg_3266 and SEED_fig_666_1450_peg_3267

76. NADH: quinone oxidoreductas, NQR-type (NADHNQR)
   4 H+ [cytosol] + Sodium [cytosol] + NADH [cytosol] + Ubiquinone-8 [cytosol] → NAD+ [cytosol] + Ubiquinol-8 [cytosol] + 3 H+ [periplasm] + Sodium [periplasm]
   Genes: SEED_fig_666_1450_peg_924 and SEED_fig_666_1450_peg_925 and SEED_fig_666_1450_peg_926 and SEED_fig_666_1450_peg_927 and SEED_fig_666_1450_peg_928 and SEED_fig_666_1450_peg_929

77. Sodium proton antiporter (H:NA is 2) (NAt3_2)
   Sodium [cytosol] + 2 H+ [extracellular space] → 2 H+ [cytosol] + Sodium [extracellular space]
   Genes: SEED_fig_666_1450_peg_2489 or SEED_fig_666_1450_peg_851

78. Ammonia ireversible transport (periplasm) (NH4tpp_1)
   H+ [periplasm] + Ammonium [periplasm] → H+ [cytosol] + Ammonium [cytosol]
   Genes: SEED_fig_666_1450_peg_2099

79. Nickel transport via ABC system (NIabc), EC 3.6.3.24
   ATP [cytosol] + H2O [cytosol] + Nickel [extracellular space] → ADP [cytosol] + H+ [cytosol] + Nickel [cytosol] + Phosphate [cytosol]
   Genes: SEED_fig_666_1450_peg_4849 or (SEED_fig_666_1450_peg_3644 and SEED_fig_666_1450_peg_3777)

80. Octadecanoate transport via proton symport (OCDCAt2)
   H+ [extracellular space] + Octadecanoate (n-C18:0) [extracellular space] → H+ [cytosol] + Octadecanoate (n-C18:0) [cytosol]
   Genes: SEED_fig_666_1450_peg_4219

81. Octadecanoate transport via proton symport (OCDCAt2pp)
   H+ [periplasm] + Octadecanoate (n-C18:0) [periplasm] → H+ [cytosol] + Octadecanoate (n-C18:0) [cytosol]
   Genes: SEED_fig_666_1450_peg_4217

82. Octadecenoate transport via proton symport (OCDCEAt2pp)
   H+ [periplasm] + Octadecenoate (n-C18:1) [periplasm] → H+ [cytosol] + Octadecenoate (n-C18:1) [cytosol]
   Genes: SEED_fig_666_1450_peg_4217

83. Phosphate transport via ABC system (PIabc), EC 3.6.3.27
   ATP [cytosol] + H2O [cytosol] + Phosphate [extracellular space] → ADP [cytosol] + H+ [cytosol] + 2 Phosphate [cytosol]
   Genes: SEED_fig_666_1450_peg_3312 or SEED_fig_666_1450_peg_3467 or (SEED_fig_666_1450_peg_3467 and SEED_fig_666_1450_peg_3468 and SEED_fig_666_1450_peg_3469 and SEED_fig_666_1450_peg_3470)

84. Phosphate transport in/out via three Na+ symporter (PIt7)
   3 Sodium [extracellular space] + Phosphate [extracellular space] → 3 Sodium [cytosol] + Phosphate [cytosol]
   Genes: SEED_fig_666_1450_peg_1453

85. L-proline transport via ABC system (PROabc)
   ATP [cytosol] + H2O [cytosol] + L-Proline [extracellular space] → ADP [cytosol] + H+ [cytosol] + Phosphate [cytosol] + L-Proline [cytosol]
   Genes: SEED_fig_666_1450_peg_186 or (SEED_fig_666_1450_peg_1217 and SEED_fig_666_1450_peg_1218 and SEED_fig_666_1450_peg_3298) or (SEED_fig_666_1450_peg_4515 and SEED_fig_666_1450_peg_4516 and SEED_fig_666_1450_peg_4517)

86. Putrescine transport via ABC system (PTRCabc), EC 3.6.3.31
   ATP [cytosol] + H2O [cytosol] + Putrescine [extracellular space] → ADP [cytosol] + H+ [cytosol] + Phosphate [cytosol] + Putrescine [cytosol]
   Genes: SEED_fig_666_1450_peg_4940 or (SEED_fig_666_1450_peg_3761 and SEED_fig_666_1450_peg_4940) or (SEED_fig_666_1450_peg_4501 and SEED_fig_666_1450_peg_4940) or (SEED_fig_666_1450_peg_1273 and SEED_fig_666_1450_peg_1275 and SEED_fig_666_1450_peg_1276 and SEED_fig_666_1450_peg_1277)

87. Raffinose transport in via proton symport (RAFFINt2)
   H+ [extracellular space] + Raffinose [extracellular space] → H+ [cytosol] + Raffinose [cytosol]

88. Nicotinamide riboside transport into periplasm (RNAMtex)
   N Ribosylnicotinamide C11H15N2O5 [extracellular space] → N Ribosylnicotinamide C11H15N2O5 [periplasm]

89. Nicotinamide riboside transport (RNAMtpp)
   N Ribosylnicotinamide C11H15N2O5 [periplasm] → N Ribosylnicotinamide C11H15N2O5 [cytosol]
   Genes: SEED_fig_666_1450_peg_390

90. Ferredoxin:NAD oxidoreductase ( 2 protons traslocation) (RNF)
   3 H+ [cytosol] + NAD+ [cytosol] + Ferredoxin (reduced form 4:2) [cytosol] → NADH [cytosol] + 2 H+ [extracellular space] + Ferredoxin (oxidized form 4:2) [cytosol]
   Genes: SEED_fig_666_1450_peg_2495 and SEED_fig_666_1450_peg_2496 and SEED_fig_666_1450_peg_2497 and SEED_fig_666_1450_peg_2498 and SEED_fig_666_1450_peg_2499 and SEED_fig_666_1450_peg_2500

91. Salicin transport via PEP:Pyr PTS (SALCpts)
   Phosphoenolpyruvate [cytosol] + Salicin [extracellular space] → Pyruvate [cytosol] + Salicin 6-phosphate [cytosol]
   Genes: SEED_fig_666_1450_peg_1457 and SEED_fig_666_1450_peg_205 and SEED_fig_666_1450_peg_3920

92. L-serine transport via ABC system (periplasm) (SERabcpp)
   ATP [cytosol] + H2O [cytosol] + L-Serine [periplasm] → ADP [cytosol] + H+ [cytosol] + Phosphate [cytosol] + L-Serine [cytosol]
   Genes: SEED_fig_666_1450_peg_835

93. L serine reversible transport via proton symport (SERt2r)
   H+ [extracellular space] + L-Serine [extracellular space] ⇌ H+ [cytosol] + L-Serine [cytosol]
   Genes: SEED_fig_666_1450_peg_305

94. Sulfate transport in via proton symport (SO4t2)
   H+ [extracellular space] + Sulfate [extracellular space] → H+ [cytosol] + Sulfate [cytosol]
   Genes: SEED_fig_666_1450_peg_2935

95. Spermidine transport via ABC system (SPMDabc), EC 3.6.3.31
   ATP [cytosol] + H2O [cytosol] + Spermidine [extracellular space] → ADP [cytosol] + H+ [cytosol] + Phosphate [cytosol] + Spermidine [cytosol]
   Genes: SEED_fig_666_1450_peg_4940 or (SEED_fig_666_1450_peg_3761 and SEED_fig_666_1450_peg_4940) or (SEED_fig_666_1450_peg_1273 and SEED_fig_666_1450_peg_1275 and SEED_fig_666_1450_peg_1276 and SEED_fig_666_1450_peg_1277)

96. Sulfur diffusion (St)
   Sulfur [extracellular space] ⇌ Sulfur [cytosol]
   Genes: none (spontaneous)

97. Succinate efflux via proton symport (SUCCt2b)
   H+ [cytosol] + Succinate [cytosol] → H+ [extracellular space] + Succinate [extracellular space]
   Genes: SEED_fig_666_1450_peg_3051

98. Sucrose transport via PEP:Pyr PTS (SUCpts)
   Phosphoenolpyruvate [cytosol] + Sucrose [extracellular space] → Pyruvate [cytosol] + Sucrose 6-phosphate [cytosol]
   Genes: (SEED_fig_666_1450_peg_1457 and SEED_fig_666_1450_peg_205) or (SEED_fig_666_1450_peg_1457 and SEED_fig_666_1450_peg_205 and SEED_fig_666_1450_peg_3920) or (SEED_fig_666_1450_peg_2343 and SEED_fig_666_1450_peg_2344 and SEED_fig_666_1450_peg_2345)

99. Sucrose ABC transporter (periplasm) (SUCRabcpp_syn)
   ATP [cytosol] + H2O [cytosol] + Sucrose [periplasm] → ADP [cytosol] + H+ [cytosol] + Phosphate [cytosol] + Sucrose [cytosol]
   Genes: SEED_fig_666_1450_peg_2197 and SEED_fig_666_1450_peg_3629

100. Sulfate transport via ABC system (SULabc), EC 3.6.3.25
   ATP [cytosol] + H2O [cytosol] + Sulfate [extracellular space] → ADP [cytosol] + H+ [cytosol] + Phosphate [cytosol] + Sulfate [cytosol]
   Genes: SEED_fig_666_1450_peg_3759 or SEED_fig_666_1450_peg_4805 or SEED_fig_666_1450_peg_4806 or (SEED_fig_666_1450_peg_2347 and SEED_fig_666_1450_peg_4805)

101. Taurine transport via ABC system (TAURabc), EC 3.6.3.36
   ATP [cytosol] + H2O [cytosol] + Taurine [extracellular space] → ADP [cytosol] + H+ [cytosol] + Phosphate [cytosol] + Taurine [cytosol]
   Genes: SEED_fig_666_1450_peg_3266 and SEED_fig_666_1450_peg_3267

102. Thiamine transport via ABC system (THMabc)
   ATP [cytosol] + H2O [cytosol] + Thiamin [extracellular space] → ADP [cytosol] + H+ [cytosol] + Phosphate [cytosol] + Thiamin [cytosol]
   Genes: SEED_fig_666_1450_peg_199 and SEED_fig_666_1450_peg_200 and SEED_fig_666_1450_peg_201

103. Thymidine transport in via proton symport (THMDt2)
   H+ [extracellular space] + Thymidine [extracellular space] → H+ [cytosol] + Thymidine [cytosol]
   Genes: SEED_fig_666_1450_peg_2156

104. L threonine reversible transport via proton symport (THRt2r)
   H+ [extracellular space] + L-Threonine [extracellular space] ⇌ H+ [cytosol] + L-Threonine [cytosol]
   Genes: SEED_fig_666_1450_peg_1600

105. Trehalose  transport via ABC system (TREabc)
   ATP [cytosol] + H2O [cytosol] + Trehalose [extracellular space] → ADP [cytosol] + H+ [cytosol] + Phosphate [cytosol] + Trehalose [cytosol]
   Genes: SEED_fig_666_1450_peg_3510 and SEED_fig_666_1450_peg_4948 and SEED_fig_666_1450_peg_4949

106. Trehalose transport via PEP:Pyr PTS (TREpts), EC 2.7.1.69
   Phosphoenolpyruvate [cytosol] + Trehalose [extracellular space] → Pyruvate [cytosol] + Alpha,alpha'-Trehalose 6-phosphate [cytosol]
   Genes: (SEED_fig_666_1450_peg_1457 and SEED_fig_666_1450_peg_205) or (SEED_fig_666_1450_peg_2262 and SEED_fig_666_1450_peg_2343 and SEED_fig_666_1450_peg_2344 and SEED_fig_666_1450_peg_2345)

107. L tryptophan reversible transport via proton symport (TRPt2r)
   H+ [extracellular space] + L-Tryptophan [extracellular space] ⇌ H+ [cytosol] + L-Tryptophan [cytosol]
   Genes: SEED_fig_666_1450_peg_4024

108. Thiosulfate transport via ABC system (TSULabc), EC 3.6.3.25
   ATP [cytosol] + H2O [cytosol] + Thiosulfate [extracellular space] → ADP [cytosol] + H+ [cytosol] + Phosphate [cytosol] + Thiosulfate [cytosol]
   Genes: SEED_fig_666_1450_peg_3759 or SEED_fig_666_1450_peg_4805 or SEED_fig_666_1450_peg_4806

109. Tetradecanoate transport via proton symport (TTDCAt2)
   H+ [extracellular space] + Tetradecanoate (n-C14:0) [extracellular space] → H+ [cytosol] + Tetradecanoate (n-C14:0) [cytosol]
   Genes: SEED_fig_666_1450_peg_4219

110. L tyrosine reversible transport via proton symport (TYRt2r)
   H+ [extracellular space] + L-Tyrosine [extracellular space] ⇌ H+ [cytosol] + L-Tyrosine [cytosol]
   Genes: SEED_fig_666_1450_peg_5085

111. Uracil transport in via proton symport (URAt2)
   H+ [extracellular space] + Uracil [extracellular space] → H+ [cytosol] + Uracil [cytosol]
   Genes: SEED_fig_666_1450_peg_2320

112. L-valine transport via ABC system (VALabc)
   ATP [cytosol] + H2O [cytosol] + L-Valine [extracellular space] → ADP [cytosol] + H+ [cytosol] + Phosphate [cytosol] + L-Valine [cytosol]
   Genes: SEED_fig_666_1450_peg_835 or (SEED_fig_666_1450_peg_1250 and SEED_fig_666_1450_peg_835)

113. L valine reversible transport via proton symport (VALt2r)
   H+ [extracellular space] + L-Valine [extracellular space] ⇌ H+ [cytosol] + L-Valine [cytosol]
   Genes: SEED_fig_666_1450_peg_1470 or SEED_fig_666_1450_peg_4293

114. Xanthine transport in via proton symport (XANt2)
   H+ [extracellular space] + Xanthine [extracellular space] → H+ [cytosol] + Xanthine [cytosol]
   Genes: SEED_fig_666_1450_peg_3566

115. Zinc transport via ABC system (ZNabc), EC 3.6.3.5
   ATP [cytosol] + H2O [cytosol] + Zinc [extracellular space] → ADP [cytosol] + H+ [cytosol] + Phosphate [cytosol] + Zinc [cytosol]
   Genes: SEED_fig_666_1450_peg_1809 or SEED_fig_666_1450_peg_1835 or SEED_fig_666_1450_peg_1837 or SEED_fig_666_1450_peg_2851

116. Acetoin transport via ABC system (ACTNabc)
   ATP [cytosol] + H2O [cytosol] + R Acetoin [extracellular space] → ADP [cytosol] + H+ [cytosol] + Phosphate [cytosol] + R Acetoin [cytosol]
   Genes: SEED_fig_666_1450_peg_4410 and SEED_fig_666_1450_peg_4714 and SEED_fig_666_1450_peg_4847

117. Acetoin efflux  via ABC system (ACTNabc1)
   ATP [cytosol] + H2O [cytosol] + R Acetoin [cytosol] → ADP [cytosol] + H+ [cytosol] + Phosphate [cytosol] + R Acetoin [extracellular space]
   Genes: SEED_fig_666_1450_peg_4410 and SEED_fig_666_1450_peg_4714 and SEED_fig_666_1450_peg_4847

118. Formate transport in via proton symport (FORt2)
   Formate [extracellular space] + H+ [extracellular space] → Formate [cytosol] + H+ [cytosol]
   Genes: SEED_fig_666_1450_peg_1857 or SEED_fig_666_1450_peg_4468

119. Formate transport via diffusion (FORti)
   Formate [cytosol] → Formate [extracellular space]
   Genes: SEED_fig_666_1450_peg_4468

120. D-ribose transport via ABC system (RIBabc), EC 3.6.3.17
   ATP [cytosol] + H2O [cytosol] + D-Ribose [extracellular space] → ADP [cytosol] + H+ [cytosol] + Phosphate [cytosol] + D-Ribose [cytosol]
   Genes: SEED_fig_666_1450_peg_3136 or SEED_fig_666_1450_peg_4814 or (SEED_fig_666_1450_peg_3510 and SEED_fig_666_1450_peg_4948 and SEED_fig_666_1450_peg_4949) or (SEED_fig_666_1450_peg_4925 and SEED_fig_666_1450_peg_4926 and SEED_fig_666_1450_peg_4927 and SEED_fig_666_1450_peg_4928)

121. D ribose transport out via ABC system (RIBabc1)
   ATP [cytosol] + H2O [cytosol] + D-Ribose [cytosol] → ADP [cytosol] + H+ [cytosol] + Phosphate [cytosol] + D-Ribose [extracellular space]
   Genes: SEED_fig_666_1450_peg_4814

Genes: SEED_fig_666_1450_peg_1457, SEED_fig_666_1450_peg_205, SEED_fig_666_1450_peg_2375, SEED_fig_666_1450_peg_2344, SEED_fig_666_1450_peg_2345, SEED_fig_666_1450_peg_2343, SEED_fig_666_1450_peg_2550, SEED_fig_666_1450_peg_4410, SEED_fig_666_1450_peg_4714, SEED_fig_666_1450_peg_4847, SEED_fig_666_1450_peg_2156, SEED_fig_666_1450_peg_835, SEED_fig_666_1450_peg_1250, SEED_fig_666_1450_peg_3631, SEED_fig_666_1450_peg_3632, SEED_fig_666_1450_peg_3633, SEED_fig_666_1450_peg_3920, SEED_fig_666_1450_peg_3113, SEED_fig_666_1450_peg_1851, SEED_fig_666_1450_peg_2110, SEED_fig_666_1450_peg_2111, SEED_fig_666_1450_peg_3646, SEED_fig_666_1450_peg_4933, SEED_fig_666_1450_peg_2084, SEED_fig_666_1450_peg_579, SEED_fig_666_1450_peg_656, SEED_fig_666_1450_peg_657, SEED_fig_666_1450_peg_4745, SEED_fig_666_1450_peg_2944, SEED_fig_666_1450_peg_853, SEED_fig_666_1450_peg_2109, SEED_fig_666_1450_peg_4934, SEED_fig_666_1450_peg_969, SEED_fig_666_1450_peg_2102, SEED_fig_666_1450_peg_2400, SEED_fig_666_1450_peg_2401, SEED_fig_666_1450_peg_3381, SEED_fig_666_1450_peg_634, SEED_fig_666_1450_peg_4040, SEED_fig_666_1450_peg_410, SEED_fig_666_1450_peg_4041, SEED_fig_666_1450_peg_4042, SEED_fig_666_1450_peg_1857, SEED_fig_666_1450_peg_4468, SEED_fig_666_1450_peg_207, SEED_fig_666_1450_peg_3507, SEED_fig_666_1450_peg_4901, SEED_fig_666_1450_peg_3503, SEED_fig_666_1450_peg_3504, SEED_fig_666_1450_peg_4903, SEED_fig_666_1450_peg_882, SEED_fig_666_1450_peg_3660, SEED_fig_666_1450_peg_1681, SEED_fig_666_1450_peg_3510, SEED_fig_666_1450_peg_4948, SEED_fig_666_1450_peg_4949, SEED_fig_666_1450_peg_1703, SEED_fig_666_1450_peg_3114, SEED_fig_666_1450_peg_3740, SEED_fig_666_1450_peg_388, SEED_fig_666_1450_peg_2731, SEED_fig_666_1450_peg_3697, SEED_fig_666_1450_peg_451, SEED_fig_666_1450_peg_589, SEED_fig_666_1450_peg_1343, SEED_fig_666_1450_peg_1344, SEED_fig_666_1450_peg_1345, SEED_fig_666_1450_peg_1346, SEED_fig_666_1450_peg_1217, SEED_fig_666_1450_peg_1218, SEED_fig_666_1450_peg_3298, SEED_fig_666_1450_peg_2794, SEED_fig_666_1450_peg_3397, SEED_fig_666_1450_peg_3629, SEED_fig_666_1450_peg_2195, SEED_fig_666_1450_peg_3514, SEED_fig_666_1450_peg_2196, SEED_fig_666_1450_peg_3513, SEED_fig_666_1450_peg_3515, SEED_fig_666_1450_peg_3657, SEED_fig_666_1450_peg_4219, SEED_fig_666_1450_peg_1094, SEED_fig_666_1450_peg_1754, SEED_fig_666_1450_peg_2571, SEED_fig_666_1450_peg_2573, SEED_fig_666_1450_peg_2730, SEED_fig_666_1450_peg_1470, SEED_fig_666_1450_peg_4293, SEED_fig_666_1450_peg_4951, SEED_fig_666_1450_peg_2688, SEED_fig_666_1450_peg_4775, SEED_fig_666_1450_peg_2478, SEED_fig_666_1450_peg_2198, SEED_fig_666_1450_peg_3450, SEED_fig_666_1450_peg_3451, SEED_fig_666_1450_peg_3452, SEED_fig_666_1450_peg_3453, SEED_fig_666_1450_peg_685, SEED_fig_666_1450_peg_4849, SEED_fig_666_1450_peg_632, SEED_fig_666_1450_peg_2256, SEED_fig_666_1450_peg_2257, SEED_fig_666_1450_peg_2258, SEED_fig_666_1450_peg_204, SEED_fig_666_1450_peg_2123, SEED_fig_666_1450_peg_1809, SEED_fig_666_1450_peg_1835, SEED_fig_666_1450_peg_1836, SEED_fig_666_1450_peg_3692, SEED_fig_666_1450_peg_4806, SEED_fig_666_1450_peg_3266, SEED_fig_666_1450_peg_3267, SEED_fig_666_1450_peg_924, SEED_fig_666_1450_peg_925, SEED_fig_666_1450_peg_926, SEED_fig_666_1450_peg_927, SEED_fig_666_1450_peg_928, SEED_fig_666_1450_peg_929, SEED_fig_666_1450_peg_2489, SEED_fig_666_1450_peg_851, SEED_fig_666_1450_peg_2099, SEED_fig_666_1450_peg_3644, SEED_fig_666_1450_peg_3777, SEED_fig_666_1450_peg_4217, SEED_fig_666_1450_peg_3312, SEED_fig_666_1450_peg_3467, SEED_fig_666_1450_peg_3468, SEED_fig_666_1450_peg_3469, SEED_fig_666_1450_peg_3470, SEED_fig_666_1450_peg_1453, SEED_fig_666_1450_peg_186, SEED_fig_666_1450_peg_4515, SEED_fig_666_1450_peg_4516, SEED_fig_666_1450_peg_4517, SEED_fig_666_1450_peg_4940, SEED_fig_666_1450_peg_3761, SEED_fig_666_1450_peg_4501, SEED_fig_666_1450_peg_1273, SEED_fig_666_1450_peg_1275, SEED_fig_666_1450_peg_1276, SEED_fig_666_1450_peg_1277, SEED_fig_666_1450_peg_3136, SEED_fig_666_1450_peg_4814, SEED_fig_666_1450_peg_4925, SEED_fig_666_1450_peg_4926, SEED_fig_666_1450_peg_4927, SEED_fig_666_1450_peg_4928, SEED_fig_666_1450_peg_390, SEED_fig_666_1450_peg_2495, SEED_fig_666_1450_peg_2496, SEED_fig_666_1450_peg_2497, SEED_fig_666_1450_peg_2498, SEED_fig_666_1450_peg_2499, SEED_fig_666_1450_peg_2500, SEED_fig_666_1450_peg_305, SEED_fig_666_1450_peg_2935, SEED_fig_666_1450_peg_3051, SEED_fig_666_1450_peg_2197, SEED_fig_666_1450_peg_3759, SEED_fig_666_1450_peg_4805, SEED_fig_666_1450_peg_2347, SEED_fig_666_1450_peg_199, SEED_fig_666_1450_peg_200, SEED_fig_666_1450_peg_201, SEED_fig_666_1450_peg_1600, SEED_fig_666_1450_peg_2262, SEED_fig_666_1450_peg_4024, SEED_fig_666_1450_peg_5085, SEED_fig_666_1450_peg_2320, SEED_fig_666_1450_peg_3566, SEED_fig_666_1450_peg_1837, SEED_fig_666_1450_peg_2851